One subsystem of output_pathwaytools_HS (PaulineGHG/aucomana), a genome-scale metabolic model of an organism or community that the file does not name: 3 reactions and 3 genes.

- GTP + H2O => H+ + formate + 7,8-dihydroneopterin 3'-triphosphate in the cytosol. GTP cyclohydrolase I, encoded by CP000802_1_2277.
- D-erythro-7,8-dihydroneopterin => 6-(hydroxymethyl)-7,8-dihydropterin + glycolaldehyde in the cytosol. dihydroneopterin aldolase, encoded by CP000802_1_3234.
- 6-(hydroxymethyl)-7,8-dihydropterin + ATP => H+ + (7,8-dihydropterin-6-yl)methyl diphosphate + AMP in the cytosol. 2-amino-4-hydroxy-6- hydroxymethyldihydropteridine pyrophosphokinase, encoded by CP000802_1_0145.

Genes: CP000802_1_2277, CP000802_1_3234, CP000802_1_0145

Subsystem: 6-hydroxymethyl-dihydropterin diphosphate biosynthesis I